AGORA2 Pseudomonas aeruginosa PABL056: Butanoate metabolism
Organism: Pseudomonas aeruginosa PABL056
15 reactions and 30 genes.
Reactions are grouped by the subsystem they have in other AGORA2 strains.

1. 2-hydroxyglutarate dehydrogenase, EC 1.1.99.2
   2-Oxoglutarate + H+ + NADH ⇌ 2-hydroxyglutarate + NAD+  (cytoplasm)
   Genes: WP_006226046.1

2. acyl-CoA dehydrogenase (hexanoyl-CoA), EC 1.3.8.1
   H+ + trans-Hex-2-enoyl-CoA + NADH ⇌ Hexanoyl-CoA (n-C6:0CoA) + NAD+  (cytoplasm)
   Genes: B476_RS0110765 or B476_RS0111075 or B476_RS0109560 or B476_RS0106245 or B476_RS0119530
   MetaNetX MNXR413

3. (R)-3-Hydroxybutanoate:NAD+ oxidoreductase, EC 1.1.1.30
   (R)-3-hydroxybutyrate + NAD+ ⇌ Acetoacetate + H+ + NADH  (cytoplasm)
   Genes: B476_RS0124675 or WP_019485909.1
   MetaNetX MNXR943

4. R R butanediol dehydrogenase, EC 1.1.1.4
   R R 2 3 Butanediol + NAD+ ⇌ (R)-Acetoin + H+ + NADH  (cytoplasm)
   Genes: B476_RS0124290
   MetaNetX MNXR79587

5. acetoin dehydrogenase complex, EC 2.3.1.190
   (R)-Acetoin + CoA + NAD+ ⇌ Acetaldehyde + Acetyl-CoA + H+ + NADH  (cytoplasm)
   Genes: B476_RS0124275 and unknown gene and B476_RS0124285 and B476_RS0124280
   MetaNetX MNXR9077

6. Acetyl-CoA:butyrate-CoA transferase, EC 2.8.3.8
   Acetyl-CoA + Butyrate → Acetate + Butanoyl-CoA  (cytoplasm)

7. acyl-CoA dehydrogenase (butanoyl-CoA), EC 1.3.8.1
   crotonoyl-CoA(4-) + H+ + NADH ⇌ Butanoyl-CoA + NAD+  (cytoplasm)
   Genes: B476_RS0110765 or B476_RS0111075 or B476_RS0109560 or B476_RS0106245 or B476_RS0119530 or B476_RS0116045 or WP_003109891.1 or B476_RS0122630 or B476_RS0106855 or B476_RS0100725
   MetaNetX MNXR410

8. acyl-CoA dehydrogenase (butanoyl-CoA)
   Butanoyl-CoA + FAD → crotonoyl-CoA(4-) + FADH2  (cytoplasm)

9. glutaryl-CoA dehydrogenase, EC 1.3.8.6
   FAD + glutaryl-CoA(5-) + H+ → crotonoyl-CoA(4-) + CO2 + FADH2  (cytoplasm)
   Genes: WP_003084682.1 or B476_RS0101125
   MetaNetX MNXR83034

10. Hydroxymethylglutaryl-CoA lyase, EC 4.1.3.4
   Hydroxymethylglutaryl-CoA → Acetoacetate + Acetyl-CoA  (cytoplasm)
   Genes: B476_RS0124635 or WP_003088593.1
   MetaNetX MNXR2984

11. acetoacetyl-CoA reductase reversible
   Acetoacetyl-CoA + H+ + NADPH → (S)-3-hydroxybutanoyl-CoA(4-) + NADP+  (cytoplasm)
   Genes: WP_019486476.1 or B476_RS0132705 or B476_RS0116030 or B476_RS0132705 or B476_RS0116030 or WP_019486476.1

12. (S)-3-Hydroxybutanoyl-coa[c] 3-epimerase, EC 5.1.2.3
   (S)-3-hydroxybutanoyl-CoA(4-) ⇌ (R)-3-hydroxybutanoyl-CoA(4-)  (cytoplasm)
   Genes: B476_RS0105545 or B476_RS0117640 or B476_RS0123965 or B476_RS0123965 or B476_RS0105545 or B476_RS0117640
   MetaNetX MNXR6494

13. (S,S)-Butane-2,3-diol:NAD+ oxidoreductase, EC 1.1.1.76
   (S,S)-2,3-Butanediol + NAD+ ⇌ (S)-Acetoin + H+ + NADH  (cytoplasm)
   Genes: B476_RS0124290
   MetaNetX MNXR7182

14. succinate-semialdehyde dehydrogenase (NAD), reversible, EC 1.2.1.16, 1.2.1.24
   H2O + NAD+ + Succinic semialdehyde ⇌ 2 H+ + NADH + Succinate  (cytoplasm)
   Genes: B476_RS0121740 or WP_015502507.1 or WP_019486322.1
   MetaNetX MNXR4909

15. succinate-semialdehyde dehydrogenase (NADP), reversible, EC 1.2.1.16
   H2O + NADP+ + Succinic semialdehyde ⇌ 2 H+ + NADPH + Succinate  (cytoplasm)
   Genes: B476_RS0121740
   MetaNetX MNXR4910

Genes: WP_006226046.1, B476_RS0105545, B476_RS0117640, B476_RS0123965, B476_RS0110765, B476_RS0111075, B476_RS0109560, B476_RS0106245, B476_RS0119530, B476_RS0116045, WP_003109891.1, B476_RS0122630, B476_RS0106855, B476_RS0100725, B476_RS0124275, B476_RS0124285, B476_RS0124280, B476_RS0124675, WP_019485909.1, B476_RS0124290, WP_003084682.1, B476_RS0101125, B476_RS0124635, WP_003088593.1, WP_019486476.1, B476_RS0132705, B476_RS0116030, B476_RS0121740, WP_015502507.1, WP_019486322.1